# Biosynthesis of secondary metabolites - Ixodes scapularis (black-legged tick)
KEGG pathway isc01110
Organism: Ixodes scapularis (black-legged tick) (Eukaryotes > Animals > other Arthropods > Chelicerates)
The steps and any description are KEGG's general ones. This genome's genes are matched to them by orthology.
Class: Pathway map

## Glyoxylate cycle (module M00012, partly present)
(1) Acetyl-CoA + Oxaloacetate <=> Citrate. Citrate + CoA <=> Acetyl-CoA + H2O + Oxaloacetate (R00351, EC 2.3.3.1). Catalysed by citrate synthase: kdn (8035340).
(2) Citrate <=> cis-Aconitate. Citrate <=> cis-Aconitate + H2O (R01325, EC 4.2.1.3). Catalysed by aconitate hydratase: mAcon1 (8037875), 8039093.
(3) cis-Aconitate <=> Isocitrate. Isocitrate <=> cis-Aconitate + H2O (R01900, EC 4.2.1.3). Catalysed by aconitate hydratase: mAcon1, 8039093.
(4) Isocitrate <=> Glyoxylate. Reaction R00479. No gene is listed for this step.
(5) Acetyl-CoA + Glyoxylate => (S)-Malate. Reaction R00472 or R00473 then R10612. No gene is listed for this step.
(6) (S)-Malate <=> Oxaloacetate. (S)-Malate + NAD+ <=> Oxaloacetate + NADH + H+ (R00342, EC 1.1.1.37). Catalysed by malate dehydrogenase: Mdh1 (8030281); malate dehydrogenase: Mdh2 (8028863).

## Further reactions
  OPC8-CoA <=> trans-2-Enoyl-OPC8-CoA. OPC8-CoA + FAD <=> trans-2-Enoyl-OPC8-CoA + FADH2 (R07888, EC 1.3.3.6). Catalysed by acyl-CoA oxidase: ACOX1 (8027406), 8040126.
  OPC6-CoA <=> trans-2-Enoyl-OPC6-CoA. OPC6-CoA + FAD <=> trans-2-Enoyl-OPC6-CoA + FADH2 (R07892, EC 1.3.3.6). Catalysed by acyl-CoA oxidase: ACOX1, 8040126.
  OPC4-CoA <=> trans-2-Enoyl-OPC4-CoA. OPC4-CoA + FAD <=> trans-2-Enoyl-OPC4-CoA + FADH2 (R07896, EC 1.3.3.6). Catalysed by acyl-CoA oxidase: ACOX1, 8040126.
  Acetyl-CoA <=> Acetoacetyl-CoA. 2 Acetyl-CoA <=> CoA + Acetoacetyl-CoA (R00238, EC 2.3.1.16, 2.3.1.9). Catalysed by acetyl-CoA C-acetyltransferase: Acat1 (120838272); acetyl-CoA acyltransferase 2: yip2 (121835329); acetyl-CoA acyltransferase: 120836359, 8052273.
  (R)-Mevalonate <=> (R)-5-Phosphomevalonate. ATP + (R)-Mevalonate <=> ADP + (R)-5-Phosphomevalonate (R02245, EC 2.7.1.36). Catalysed by mevalonate kinase: 8053026.
  L-Glutamate <=> L-Glutamyl-tRNA(Glu). tRNA(Glu) + L-Glutamate + ATP <=> L-Glutamyl-tRNA(Glu) + Diphosphate + AMP (R05578, EC 6.1.1.17). Catalysed by bifunctional glutamyl/prolyl-tRNA synthetase: GluProRS (8053034).
  Hydrogen peroxide <=> Oxygen. 2 Hydrogen peroxide <=> Oxygen + 2 H2O (R00009, EC 1.11.1.6). Catalysed by catalase: 120845321.
  Glycine <=> L-Serine. 5,10-Methylenetetrahydrofolate + Glycine + H2O <=> Tetrahydrofolate + L-Serine (R00945, EC 2.1.2.1). Catalysed by glycine hydroxymethyltransferase: 8051983, Shmt (8052500).
  Glycine <=> Ammonia. Glycine + Tetrahydrofolate + NAD+ <=> 5,10-Methylenetetrahydrofolate + Ammonia + CO2 + NADH + H+ (R01221, EC 1.4.1.27). Catalysed by glycine cleavage system P protein (glycine dehydrogenase): 8052380; dihydrolipoyl dehydrogenase: 120850418.
  FMN <=> FAD. ATP + FMN <=> Diphosphate + FAD (R00161, EC 2.7.7.2). Catalysed by FAD synthetase: 8042217.
  D-Mannose 1-phosphate <=> GDP-mannose. GTP + D-Mannose 1-phosphate <=> Diphosphate + GDP-mannose (R00885, EC 2.7.7.13). Catalysed by mannose-1-phosphate guanylyltransferase: Gmppb (8032596), Gmppa (8043805).
  L-Methionine <=> S-Adenosyl-L-methionine. Orthophosphate + Diphosphate + S-Adenosyl-L-methionine <=> ATP + L-Methionine + H2O (R00177, EC 2.5.1.6). Catalysed by S-adenosylmethionine synthetase: Sam-S (8029923), 8041891.
  Ammonia <=> L-Glutamine. ATP + L-Glutamate + Ammonia <=> ADP + Orthophosphate + L-Glutamine (R00253, EC 6.3.1.2). Catalysed by glutamine synthetase: 8051141.
  L-Glutamine <=> Carbamoyl phosphate. 2 ATP + L-Glutamine + HCO3- + H2O <=> 2 ADP + Orthophosphate + L-Glutamate + Carbamoyl phosphate (R00575, EC 6.3.5.5). Catalysed by carbamoyl-phosphate synthase / aspartate carbamoyltransferase / dihydroorotase: rudimentary (120850397).
  L-Aspartate <=> beta-Alanine. L-Aspartate <=> beta-Alanine + CO2 (R00489, EC 4.1.1.15). Catalysed by glutamate decarboxylase: Gad1 (8041710).
  Isopentenyl diphosphate + Dimethylallyl diphosphate <=> Geranyl diphosphate. Dimethylallyl diphosphate + Isopentenyl diphosphate <=> Diphosphate + Geranyl diphosphate (R01658, EC 2.5.1.1). Catalysed by geranylgeranyl diphosphate synthase, type III: qm (8041879).
  Isopentenyl diphosphate + Geranyl diphosphate <=> trans,trans-Farnesyl diphosphate. Geranyl diphosphate + Isopentenyl diphosphate <=> Diphosphate + trans,trans-Farnesyl diphosphate (R02003, EC 2.5.1.10). Catalysed by geranylgeranyl diphosphate synthase, type III: qm.
  Isopentenyl diphosphate + trans,trans-Farnesyl diphosphate <=> Geranylgeranyl diphosphate. trans,trans-Farnesyl diphosphate + Isopentenyl diphosphate <=> Diphosphate + Geranylgeranyl diphosphate (R02061, EC 2.5.1.29). Catalysed by geranylgeranyl diphosphate synthase, type III: qm.
  Phenylpyruvate <=> L-Phenylalanine. L-Phenylalanine + 2-Oxoglutarate <=> Phenylpyruvate + L-Glutamate (R00694, EC 2.6.1.1, 2.6.1.5). Catalysed by tyrosine aminotransferase: Tat (8043208); aspartate aminotransferase, cytoplasmic: Got1 (8042981); aspartate aminotransferase, mitochondrial: Got2 (115312880).
  trans,trans-Farnesyl diphosphate <=> all-trans-Decaprenyl diphosphate. trans,trans-Farnesyl diphosphate + 7 Isopentenyl diphosphate <=> all-trans-Decaprenyl diphosphate + 7 Diphosphate (R09249, EC 2.5.1.91). Catalysed by decaprenyl-diphosphate synthase subunit 1: qless (8039718); decaprenyl-diphosphate synthase subunit 2: Pdss2 (8040338).
  trans,trans-Farnesyl diphosphate <=> S-Farnesyl protein. trans,trans-Farnesyl diphosphate + Protein-cysteine <=> S-Farnesyl protein + Diphosphate (R09844, EC 2.5.1.58). Catalysed by protein farnesyltransferase subunit beta: Fntb (8052911).
  Protein C-terminal S-farnesyl-L-cysteine <=> Protein C-terminal S-farnesyl-L-cysteine methyl ester. S-Adenosyl-L-methionine + Protein C-terminal S-farnesyl-L-cysteine <=> S-Adenosyl-L-homocysteine + Protein C-terminal S-farnesyl-L-cysteine methyl ester (R04496, EC 2.1.1.100). Catalysed by protein-S-isoprenylcysteine O-methyltransferase: ste14 (8034715).
  Acetyl-CoA + Oxaloacetate <=> Citrate. ATP + Citrate + CoA <=> ADP + Orthophosphate + Acetyl-CoA + Oxaloacetate (R00352, EC 2.3.3.8). Catalysed by ATP citrate (pro-S)-lyase: ATPCL (8035281).
  Acetyl-CoA <=> Malonyl-CoA. ATP + Acetyl-CoA + HCO3- <=> ADP + Orthophosphate + Malonyl-CoA (R00742, EC 6.4.1.2). Catalysed by acetyl-CoA carboxylase / biotin carboxylase 1: ACC (8038327).
  Acetaldehyde <=> Acetate. Acetaldehyde + NAD+ + H2O <=> Acetate + NADH + H+ (R00710, EC 1.2.1.3). Catalysed by aldehyde dehydrogenase (NAD+): Aldh (120847836).
  Acetate <=> Acetyl-CoA. ATP + Acetate + CoA <=> AMP + Diphosphate + Acetyl-CoA (R00235, EC 6.2.1.1). Catalysed by acetyl-CoA synthetase: 8026642, AcCoAS (8027875).
  Propanoyl-CoA + Acetyl-CoA <=> 2-Methylacetoacetyl-CoA. Propanoyl-CoA + Acetyl-CoA <=> CoA + 2-Methylacetoacetyl-CoA (R00927, EC 2.3.1.16). Catalysed by acetyl-CoA acyltransferase 2: yip2; acetyl-CoA acyltransferase: 120836359, 8052273.
  Very-long-chain acyl-CoA + Malonyl-CoA <=> Very-long-chain 3-oxoacyl-CoA. Very-long-chain acyl-CoA + Malonyl-CoA <=> Very-long-chain 3-oxoacyl-CoA + CO2 + CoA (R10825, EC 2.3.1.199). Catalysed by elongation of very long chain fatty acids protein 6: Baldspot (8039168); elongation of very long chain fatty acids protein 4: 8033168; elongation of very long chain fatty acids protein 7: 115332211.
  L-Aspartate <=> Oxaloacetate. L-Aspartate + 2-Oxoglutarate <=> Oxaloacetate + L-Glutamate (R00355, EC 2.6.1.1). Catalysed by aspartate aminotransferase, cytoplasmic: Got1; aspartate aminotransferase, mitochondrial: Got2.
  Pyruvate <=> Phosphoenolpyruvate. ATP + Pyruvate <=> ADP + Phosphoenolpyruvate (R00200, EC 2.7.1.40). Catalysed by pyruvate kinase: 8034034.
  Pyruvate <=> Acetyl-CoA. Pyruvate + CoA + NAD+ <=> Acetyl-CoA + CO2 + NADH + H+ (R00209, EC 1.2.1.104). Catalysed by pyruvate dehydrogenase E1 component subunit alpha: 8053615; pyruvate dehydrogenase E1 component subunit beta: Pdhb (8033622); dihydrolipoyl dehydrogenase: 120850418.
  Oxaloacetate <=> Phosphoenolpyruvate. GTP + Oxaloacetate <=> GDP + Phosphoenolpyruvate + CO2 (R00431, EC 4.1.1.32). Catalysed by phosphoenolpyruvate carboxykinase (GTP): 8024859, 8026631.
  Oxaloacetate <=> Phosphoenolpyruvate. ITP + Oxaloacetate <=> IDP + Phosphoenolpyruvate + CO2 (R00726, EC 4.1.1.32). Catalysed by phosphoenolpyruvate carboxykinase (GTP): 8024859, 8026631.
  Sinapyl alcohol <=> Syringyl lignin (R03919, EC 1.11.1.7). Catalysed by peroxiredoxin 6: 115331138, 115331147.
  L-Tyrosine <=> 3-(4-Hydroxyphenyl)pyruvate. L-Tyrosine + 2-Oxoglutarate <=> 3-(4-Hydroxyphenyl)pyruvate + L-Glutamate (R00734, EC 2.6.1.1, 2.6.1.5). Catalysed by tyrosine aminotransferase: Tat; aspartate aminotransferase, cytoplasmic: Got1; aspartate aminotransferase, mitochondrial: Got2.
  Coniferyl alcohol <=> Guaiacyl lignin (R02596, EC 1.11.1.7). Catalysed by peroxiredoxin 6: 115331138, 115331147.
  4-Coumaryl alcohol <=> p-Hydroxyphenyl lignin (R04007, EC 1.11.1.7). Catalysed by peroxiredoxin 6: 115331138, 115331147.
  L-Glutamate <=> 2-Oxoglutarate. 2 L-Glutamate + NAD+ <=> L-Glutamine + 2-Oxoglutarate + NADH + H+ (R00093, EC 1.4.1.14). Catalysed by glutamate synthase (NADH): 120849612.
  2-Oxoglutarate <=> Succinyl-CoA. 2-Oxoglutarate + CoA + NAD+ <=> Succinyl-CoA + CO2 + NADH + H+ (R08549, EC 1.2.1.105). Catalysed by 2-oxoglutarate dehydrogenase E1 component: Nc73EF (8028018); dihydrolipoyl dehydrogenase: 120850418.
  3-Phospho-D-glycerate <=> 3-Phospho-D-glyceroyl phosphate. ATP + 3-Phospho-D-glycerate <=> ADP + 3-Phospho-D-glyceroyl phosphate (R01512, EC 2.7.2.3). Catalysed by phosphoglycerate kinase: Pgk (115308168).
  3-Phospho-D-glycerate <=> 3-Phosphonooxypyruvate. 3-Phospho-D-glycerate + NAD+ <=> 3-Phosphonooxypyruvate + NADH + H+ (R01513, EC 1.1.1.95). Catalysed by D-3-phosphoglycerate dehydrogenase / 2-oxoglutarate reductase: 8024121.
  L-Serine <=> O-Phospho-L-serine. O-Phospho-L-serine + H2O <=> L-Serine + Orthophosphate (R00582, EC 3.1.3.3). Catalysed by phosphoserine phosphatase: aay (8029224).
  O-Phospho-L-serine <=> 3-Phosphonooxypyruvate. O-Phospho-L-serine + 2-Oxoglutarate <=> 3-Phosphonooxypyruvate + L-Glutamate (R04173, EC 2.6.1.52). Catalysed by phosphoserine aminotransferase: 8034035.
  L-Homocysteine <=> L-Methionine. Betaine + L-Homocysteine <=> N,N-Dimethylglycine + L-Methionine (R02821, EC 2.1.1.5). Catalysed by betaine-homocysteine S-methyltransferase: 8023777.
  2-Phospho-D-glycerate <=> Phosphoenolpyruvate. 2-Phospho-D-glycerate <=> Phosphoenolpyruvate + H2O (R00658, EC 4.2.1.11). Catalysed by enolase 1/2/3: Eno (8029952).
  2-Phospho-D-glycerate <=> 3-Phospho-D-glycerate (R01518, EC 5.4.2.12). Catalysed by 2,3-bisphosphoglycerate-independent phosphoglycerate mutase: 8034180.
  Ammonia <=> L-Glutamine. L-Glutamine + H2O <=> L-Glutamate + Ammonia (R00256, EC 3.5.1.2, 6.3.5.5). Catalysed by glutaminase: GLS (8034464); carbamoyl-phosphate synthase / aspartate carbamoyltransferase / dihydroorotase: rudimentary.
  ATP + Glycerone <=> ADP + Glycerone phosphate (R01011, EC 2.7.1.29). Catalysed by triose/dihydroxyacetone kinase / FAD-AMP lyase (cyclizing): 115328316.
  Links D-Glyceraldehyde and D-Glycerate. D-Glyceraldehyde + NAD+ + H2O <=> D-Glycerate + NADH + H+ (R01752, EC 1.2.1.3). Catalysed by aldehyde dehydrogenase (NAD+): Aldh.
  Phosphatidate <=> CDP-diacylglycerol. CTP + Phosphatidate <=> Diphosphate + CDP-diacylglycerol (R01799, EC 2.7.7.41). Catalysed by phosphatidate cytidylyltransferase: Cds (8040547).
  1,2-Diacyl-sn-glycerol <=> Phosphatidate. ATP + 1,2-Diacyl-sn-glycerol <=> ADP + Phosphatidate (R02240, EC 2.7.1.107). Catalysed by diacylglycerol kinase (ATP): rdgA (115311313), Dgk (8028078), 8052826.
  Phosphatidylcholine <=> (9Z,12Z,15Z)-Octadecatrienoic acid. Phosphatidylcholine + H2O <=> 1-Acyl-sn-glycero-3-phosphocholine + (9Z,12Z,15Z)-Octadecatrienoic acid (R07859, EC 3.1.1.4). Catalysed by calcium-independent phospholipase A2: iPLA2-VIA (8023135).
  Phosphatidylethanolamine <=> 1,2-Diacyl-sn-glycerol. Phosphatidylethanolamine + H2O <=> 1,2-Diacyl-sn-glycerol + Ethanolamine phosphate (R02052, EC 3.1.4.62). Catalysed by sphingomyelin synthase / ceramide phosphoethanolamine synthase / phosphatidylethanolamine phospholipase C: 8041314.
  Phosphatidylethanolamine <=> 1,2-Diacyl-sn-glycerol. CDP-ethanolamine + 1,2-Diacyl-sn-glycerol <=> CMP + Phosphatidylethanolamine (R02057, EC 2.7.8.1). Catalysed by ethanolaminephosphotransferase: 8031077.
  ADP <=> ATP. ATP + NDP <=> ADP + Nucleoside triphosphate (R00331, EC 2.7.4.6). Catalysed by nucleoside-diphosphate kinase: 115323850, 121835572, awd (8043249).
  S-Adenosylmethioninamine + Putrescine <=> Spermidine. S-Adenosylmethioninamine + Putrescine <=> 5'-Methylthioadenosine + Spermidine (R01920, EC 2.5.1.16). Catalysed by spermidine synthase: SpdS (8053011).
  sn-Glycerol 3-phosphate <=> Glycerone phosphate. sn-Glycerol 3-phosphate + NAD+ <=> Glycerone phosphate + NADH + H+ (R00842, EC 1.1.1.8). Catalysed by glycerol-3-phosphate dehydrogenase (NAD+): Gpdh1 (8052446).
  sn-Glycerol 3-phosphate <=> Glycerone phosphate. sn-Glycerol 3-phosphate + FAD <=> Glycerone phosphate + FADH2 (R00848, EC 1.1.5.3). Catalysed by glycerol-3-phosphate dehydrogenase: Gpo1 (8042570).
  sn-Glycerol 3-phosphate <=> 1-Acyl-sn-glycerol 3-phosphate. sn-Glycerol 3-phosphate + Acyl-CoA <=> 1-Acyl-sn-glycerol 3-phosphate + CoA (R00851, EC 2.3.1.15). Catalysed by glycerol-3-phosphate O-acyltransferase 3/4: 8051510.
  D-Ribulose 5-phosphate <=> D-Xylulose 5-phosphate (R01529, EC 5.1.3.1). Catalysed by ribulose-phosphate 3-epimerase: Rpe (8024769).
  3-Methoxy-4-hydroxy-5-polyprenylbenzoate <=> 2-Polyprenyl-6-methoxyphenol. 3-Methoxy-4-hydroxy-5-polyprenylbenzoate <=> 2-Polyprenyl-6-methoxyphenol + CO2 (R08772, EC 4.1.1.130). Catalysed by 4-hydroxy-3-methoxy-5-polyprenylbenzoate decarboxylase: Coq4 (8042657).
  2-Polyprenyl-3-methyl-6-methoxy-1,4-benzoquinone <=> 2-Polyprenyl-3-methyl-5-hydroxy-6-methoxy-1,4-benzoquinone. 2-Polyprenyl-3-methyl-6-methoxy-1,4-benzoquinone + NADH + Oxygen <=> 2-Polyprenyl-3-methyl-5-hydroxy-6-methoxy-1,4-benzoquinone + NAD+ + H2O (R13408, EC 1.14.13.253). Catalysed by 3-demethoxyubiquinone 3-hydroxylase (NADH): Coq7 (120850197).
  D-Fructose 1,6-bisphosphate <=> Glycerone phosphate + D-Glyceraldehyde 3-phosphate (R01068, EC 4.1.2.13). Catalysed by fructose-bisphosphate aldolase, class I: Ald1 (8036199).
  D-Glyceraldehyde 3-phosphate <=> Glycerone phosphate (R01015, EC 5.3.1.1). Catalysed by triosephosphate isomerase (TIM): Tpi (8035390).
  D-Glyceraldehyde 3-phosphate <=> 3-Phospho-D-glyceroyl phosphate. D-Glyceraldehyde 3-phosphate + Orthophosphate + NAD+ <=> 3-Phospho-D-glyceroyl phosphate + NADH + H+ (R01061, EC 1.2.1.12). Catalysed by glyceraldehyde 3-phosphate dehydrogenase (phosphorylating): 8053012.
  D-Glyceraldehyde 3-phosphate + D-Fructose 6-phosphate <=> D-Erythrose 4-phosphate + D-Xylulose 5-phosphate. D-Fructose 6-phosphate + D-Glyceraldehyde 3-phosphate <=> D-Erythrose 4-phosphate + D-Xylulose 5-phosphate (R01067, EC 2.2.1.1). Catalysed by transketolase: 115314917.
  D-Glyceraldehyde 3-phosphate + Sedoheptulose 7-phosphate <=> D-Xylulose 5-phosphate + D-Ribose 5-phosphate. Sedoheptulose 7-phosphate + D-Glyceraldehyde 3-phosphate <=> D-Ribose 5-phosphate + D-Xylulose 5-phosphate (R01641, EC 2.2.1.1). Catalysed by transketolase: 115314917.
  D-Ribose 5-phosphate <=> 5-Phospho-alpha-D-ribose 1-diphosphate. ATP + D-Ribose 5-phosphate <=> AMP + 5-Phospho-alpha-D-ribose 1-diphosphate (R01049, EC 2.7.6.1). Catalysed by ribose-phosphate pyrophosphokinase: Prps (8053425).
  D-Ribose 5-phosphate <=> D-Ribulose 5-phosphate (R01056, EC 5.3.1.6). Catalysed by ribose 5-phosphate isomerase A: Rpi (8039247).
  D-Glyceraldehyde 3-phosphate + Sedoheptulose 7-phosphate <=> D-Erythrose 4-phosphate + D-Fructose 6-phosphate. Sedoheptulose 7-phosphate + D-Glyceraldehyde 3-phosphate <=> D-Erythrose 4-phosphate + D-Fructose 6-phosphate (R08575, EC 2.2.1.2). Catalysed by transaldolase: Taldo (8043425).
  D-Fructose 6-phosphate <=> D-Fructose 1,6-bisphosphate. D-Fructose 1,6-bisphosphate + H2O <=> D-Fructose 6-phosphate + Orthophosphate (R00762, EC 3.1.3.11). Catalysed by fructose-1,6-bisphosphatase I: fbp (8052463).
  2-Oxoadipate <=> Glutaryl-CoA. 2-Oxoadipate + CoA + NAD+ <=> Glutaryl-CoA + CO2 + NADH + H+ (R01933, EC 1.2.1.-). Catalysed by dihydrolipoyl dehydrogenase: 120850418.
  Glutaryl-CoA <=> Crotonoyl-CoA. Glutaryl-CoA + Electron-transferring flavoprotein <=> Crotonoyl-CoA + Reduced electron-transferring flavoprotein + CO2 (R02488, EC 1.3.8.6). Catalysed by glutaryl-CoA dehydrogenase: 8037630.
  L-2-Aminoadipate 6-semialdehyde <=> N6-(L-1,3-Dicarboxypropyl)-L-lysine. N6-(L-1,3-Dicarboxypropyl)-L-lysine + NAD+ + H2O <=> L-Glutamate + L-2-Aminoadipate 6-semialdehyde + NADH + H+ (R02313, EC 1.5.1.9). Catalysed by alpha-aminoadipic semialdehyde synthase: LKRSDH (8031023).
  N6-(L-1,3-Dicarboxypropyl)-L-lysine <=> L-Lysine. N6-(L-1,3-Dicarboxypropyl)-L-lysine + NADP+ + H2O <=> L-Lysine + 2-Oxoglutarate + NADPH + H+ (R00716, EC 1.5.1.8). Catalysed by alpha-aminoadipic semialdehyde synthase: LKRSDH.
  S-Adenosyl-L-methionine <=> S-Adenosylmethioninamine. S-Adenosyl-L-methionine + H+ <=> S-Adenosylmethioninamine + CO2 (R00178, EC 4.1.1.50). Catalysed by S-adenosylmethionine decarboxylase: SamDC (8051193).
  L-Arginine <=> L-Citrulline. 2 L-Arginine + 4 Oxygen + 3 NADPH + 3 H+ <=> 2 Nitric oxide + 2 L-Citrulline + 3 NADP+ + 4 H2O (R00557, EC 1.14.13.39). Catalysed by nitric-oxide synthase, brain: Nos (8028726).
  Propanoyl-CoA <=> (S)-Methylmalonyl-CoA. ATP + Propanoyl-CoA + HCO3- <=> ADP + Orthophosphate + (S)-Methylmalonyl-CoA (R01859, EC 6.4.1.3). Catalysed by propionyl-CoA carboxylase beta subunit: 8037842.
  Isocitrate <=> 2-Oxoglutarate. Isocitrate + NAD+ <=> 2-Oxoglutarate + CO2 + NADH + H+ (R00709, EC 1.1.1.41). Catalysed by isocitrate dehydrogenase (NAD+): Idh3a (8029098), 8039535, 8052675.
  Isocitrate <=> Oxalosuccinate. Isocitrate + NADP+ <=> Oxalosuccinate + NADPH + H+ (R01899, EC 1.1.1.42). Catalysed by isocitrate dehydrogenase: 8027821, 8033815, 8051027.
  Oxalosuccinate <=> 2-Oxoglutarate. Oxalosuccinate <=> 2-Oxoglutarate + CO2 (R00268, EC 1.1.1.42). Catalysed by isocitrate dehydrogenase: 8027821, 8033815, 8051027.
  (S)-Malate <=> Fumarate. (S)-Malate <=> Fumarate + H2O (R01082, EC 4.2.1.2). Catalysed by fumarate hydratase, class II: 8035080.
  alpha-D-Glucose 6-phosphate <=> beta-D-Glucose 6-phosphate (R02739, EC 5.3.1.9). Catalysed by glucose-6-phosphate isomerase: Pgi (8043059).
  6-Phospho-D-gluconate <=> D-Ribulose 5-phosphate. 6-Phospho-D-gluconate + NADP+ <=> D-Ribulose 5-phosphate + CO2 + NADPH + H+ (R01528, EC 1.1.1.44). Catalysed by 6-phosphogluconate dehydrogenase: Pgd (8034678).
  6-Phospho-D-gluconate <=> D-Ribulose 5-phosphate. 6-Phospho-D-gluconate + NAD+ <=> D-Ribulose 5-phosphate + CO2 + NADH + H+ (R10221, EC 1.1.1.343). Catalysed by 6-phosphogluconate dehydrogenase: Pgd.
  alpha-D-Glucose 6-phosphate <=> beta-D-Fructose 6-phosphate (R02740, EC 5.3.1.9). Catalysed by glucose-6-phosphate isomerase: Pgi.
  alpha-D-Glucose 6-phosphate <=> D-Fructose 6-phosphate (R13199, EC 5.3.1.9). Catalysed by glucose-6-phosphate isomerase: Pgi.
  D-Glucose 6-phosphate <=> D-Glucose. ATP + D-Glucose <=> ADP + D-Glucose 6-phosphate (R00299, EC 2.7.1.1). Catalysed by hexokinase: Hex-A (115316021), 115319083, 121836698.
  D-Glucono-1,5-lactone <=> D-Gluconic acid. D-Glucono-1,5-lactone + H2O <=> D-Gluconic acid (R01519, EC 3.1.1.17). Catalysed by gluconolactonase: 120843841.
  D-Glucose 6-phosphate <=> D-Glucose. D-Glucose 6-phosphate + H2O <=> D-Glucose + Orthophosphate (R00303, EC 3.1.3.9). Catalysed by glucose-6-phosphatase: 8027110.
  D-Glucose 6-phosphate <=> D-Fructose 6-phosphate (R00771, EC 5.3.1.9). Catalysed by glucose-6-phosphate isomerase: Pgi.
  D-Glucose 6-phosphate <=> 1D-myo-Inositol 3-phosphate (R07324, EC 5.5.1.4). Catalysed by myo-inositol-1-phosphate synthase: Inos (8052816).
  Starch <=> D-Glucose 1-phosphate. Starch + Orthophosphate <=> Amylose + D-Glucose 1-phosphate (R02111, EC 2.4.1.1). Catalysed by glycogen phosphorylase: 8025110.
  Succinate <=> Succinyl-CoA. GTP + Succinate + CoA <=> GDP + Orthophosphate + Succinyl-CoA (R00432, EC 6.2.1.4). Catalysed by succinyl-CoA synthetase alpha subunit: Scsalpha1 (8032695); succinyl-CoA synthetase beta subunit: ScsbetaG (115326392), ScsbetaA (8036271).
  Succinate <=> Succinyl-CoA. ITP + Succinate + CoA <=> IDP + Orthophosphate + Succinyl-CoA (R00727, EC 6.2.1.4). Catalysed by succinyl-CoA synthetase alpha subunit: Scsalpha1; succinyl-CoA synthetase beta subunit: ScsbetaG, ScsbetaA.
  Succinate <=> Fumarate. Quinone + Succinate <=> Hydroquinone + Fumarate (R02164, EC 1.3.5.1). Catalysed by succinate dehydrogenase (ubiquinone) flavoprotein subunit: SdhA (8025155); succinate dehydrogenase (ubiquinone) iron-sulfur subunit: SdhB (8029214).
  Aminofructose 6-phosphate <=> Iminoerythrose 4-phosphate. Aminofructose 6-phosphate + D-Ribose 5-phosphate <=> Iminoerythrose 4-phosphate + Sedoheptulose 7-phosphate (R06590, EC 2.2.1.1). Catalysed by transketolase: 115314917.
  AMP <=> ADP. ATP + AMP <=> 2 ADP (R00127, EC 2.7.4.3). Catalysed by adenylate kinase: 8029211; adenylate kinase: 8036787.
  AMP <=> IMP. AMP + H2O <=> IMP + Ammonia (R00181, EC 3.5.4.6). Catalysed by AMP deaminase: 8032975.
  IMP <=> 1-(5'-Phosphoribosyl)-5-formamido-4-imidazolecarboxamide. IMP + H2O <=> 1-(5'-Phosphoribosyl)-5-formamido-4-imidazolecarboxamide (R01127, EC 3.5.4.10). Catalysed by phosphoribosylaminoimidazolecarboxamide formyltransferase / IMP cyclohydrolase: 8031820.
  IMP <=> Xanthosine 5'-phosphate. IMP + NAD+ + H2O <=> Xanthosine 5'-phosphate + NADH + H+ (R01130, EC 1.1.1.205). Catalysed by IMP dehydrogenase: ras (8024599).
  Xanthosine 5'-phosphate <=> Xanthosine. Xanthosine 5'-phosphate + H2O <=> Xanthosine + Orthophosphate (R02719, EC 3.1.3.5). Catalysed by 5'-nucleotidase: 8023329, 8027181, 8051813.
  Xanthosine <=> Xanthine. Xanthosine + Orthophosphate <=> Xanthine + alpha-D-Ribose 1-phosphate (R02297, EC 2.4.2.1). Catalysed by purine-nucleoside phosphorylase: 8043558.
  Sulfate <=> Adenylyl sulfate. ATP + Sulfate <=> Diphosphate + Adenylyl sulfate (R00529, EC 2.7.7.4). Catalysed by 3'-phosphoadenosine 5'-phosphosulfate synthase: Papss (8024086).
  Ethanol <=> Acetaldehyde. Ethanol + NAD+ <=> Acetaldehyde + NADH + H+ (R00754, EC 1.1.1.1). Catalysed by S-(hydroxymethyl)glutathione dehydrogenase / alcohol dehydrogenase: Fdh (8039413).
  5-Phosphoribosylamine <=> 5-Phospho-alpha-D-ribose 1-diphosphate. 5-Phosphoribosylamine + Diphosphate + L-Glutamate <=> L-Glutamine + 5-Phospho-alpha-D-ribose 1-diphosphate + H2O (R01072, EC 2.4.2.14). Catalysed by amidophosphoribosyltransferase: 8024809.
  Butanoyl-CoA <=> Crotonoyl-CoA. Butanoyl-CoA + FAD <=> FADH2 + Crotonoyl-CoA (R01175, EC 1.3.3.6, 1.3.8.1, 1.3.8.7). Catalysed by acyl-CoA oxidase: ACOX1, 8040126; butyryl-CoA dehydrogenase: Arc42 (8025842); acyl-CoA dehydrogenase: Mcad (8024050).
  beta-D-Glucose <=> beta-D-Glucose 6-phosphate. ATP + beta-D-Glucose <=> ADP + beta-D-Glucose 6-phosphate (R01600, EC 2.7.1.1). Catalysed by hexokinase: Hex-A, 115319083, 121836698.
  beta-D-Glucose <=> beta-D-Glucose 6-phosphate. beta-D-Glucose + ADP <=> beta-D-Glucose 6-phosphate + AMP (R09086, EC 2.7.1.147). Catalysed by ADP-dependent glucokinase: 8041506.
  alpha-D-Glucose <=> alpha-D-Glucose 6-phosphate. ATP + alpha-D-Glucose <=> ADP + alpha-D-Glucose 6-phosphate (R01786, EC 2.7.1.1). Catalysed by hexokinase: Hex-A, 115319083, 121836698.
  (S)-3-Hydroxybutanoyl-CoA <=> Acetoacetyl-CoA. (S)-3-Hydroxybutanoyl-CoA + NAD+ <=> Acetoacetyl-CoA + NADH + H+ (R01975, EC 1.1.1.35). Catalysed by 3-hydroxyacyl-CoA dehydrogenase: 120837788.
  Bilirubin <=> Biliverdin. Bilirubin + NAD+ <=> Biliverdin + NADH + H+ (R02391, EC 1.3.1.24). Catalysed by biliverdin reductase / flavin reductase: 8030073.
  Bilirubin <=> Biliverdin. Bilirubin + NADP+ <=> Biliverdin + NADPH + H+ (R02393, EC 1.3.1.24). Catalysed by biliverdin reductase / flavin reductase: 8030073.
  Long-chain acyl-CoA <=> Long-chain alcohol. Long-chain acyl-CoA + 2 NADPH + 2 H+ <=> Long-chain alcohol + 2 NADP+ + CoA (R10104, EC 1.2.1.84). Catalysed by alcohol-forming fatty acyl-CoA reductase: 8025945, 8035292, 8037883.
  (S)-3-Hydroxybutanoyl-CoA <=> Crotonoyl-CoA. (S)-3-Hydroxybutanoyl-CoA <=> Crotonoyl-CoA + H2O (R03026, EC 4.2.1.17). Catalysed by enoyl-CoA hydratase / long-chain 3-hydroxyacyl-CoA dehydrogenase: 120848689, 8052272.
  (S)-2-Methylbutanoyl-CoA <=> 2-Methylbut-2-enoyl-CoA. (S)-2-Methylbutanoyl-CoA + Acceptor <=> 2-Methylbut-2-enoyl-CoA + Reduced acceptor (R03172, EC 1.3.8.1, 1.3.8.7). Catalysed by butyryl-CoA dehydrogenase: Arc42; acyl-CoA dehydrogenase: Mcad.
  5-Phosphoribosylamine <=> 5'-Phosphoribosylglycinamide. ATP + 5-Phosphoribosylamine + Glycine <=> ADP + Orthophosphate + 5'-Phosphoribosylglycinamide (R04144, EC 6.3.4.13). Catalysed by phosphoribosylamine--glycine ligase / phosphoribosylglycinamide formyltransferase / phosphoribosylformylglycinamidine cyclo-ligase: Gart (8026455).
  5'-Phosphoribosylglycinamide <=> 5'-Phosphoribosyl-N-formylglycinamide. 10-Formyltetrahydrofolate + 5'-Phosphoribosylglycinamide <=> Tetrahydrofolate + 5'-Phosphoribosyl-N-formylglycinamide (R04325, EC 2.1.2.2). Catalysed by phosphoribosylamine--glycine ligase / phosphoribosylglycinamide formyltransferase / phosphoribosylformylglycinamidine cyclo-ligase: Gart.
  5'-Phosphoribosyl-N-formylglycinamide <=> 2-(Formamido)-N1-(5'-phosphoribosyl)acetamidine. ATP + 5'-Phosphoribosyl-N-formylglycinamide + L-Glutamine + H2O <=> ADP + Orthophosphate + 2-(Formamido)-N1-(5'-phosphoribosyl)acetamidine + L-Glutamate (R04463, EC 6.3.5.3). Catalysed by phosphoribosylformylglycinamidine synthase: Pfas (8026768).
  2-(Formamido)-N1-(5'-phosphoribosyl)acetamidine <=> Aminoimidazole ribotide. ATP + 2-(Formamido)-N1-(5'-phosphoribosyl)acetamidine <=> ADP + Orthophosphate + Aminoimidazole ribotide (R04208, EC 6.3.3.1). Catalysed by phosphoribosylamine--glycine ligase / phosphoribosylglycinamide formyltransferase / phosphoribosylformylglycinamidine cyclo-ligase: Gart.
  1-(5-Phospho-D-ribosyl)-5-amino-4-imidazolecarboxylate <=> Aminoimidazole ribotide. 1-(5-Phospho-D-ribosyl)-5-amino-4-imidazolecarboxylate <=> Aminoimidazole ribotide + CO2 (R04209, EC 4.1.1.21). Catalysed by phosphoribosylaminoimidazole carboxylase / phosphoribosylaminoimidazole-succinocarboxamide synthase: Paics (8024797).
  1-(5-Phospho-D-ribosyl)-5-amino-4-imidazolecarboxylate <=> 1-(5'-Phosphoribosyl)-5-amino-4-(N-succinocarboxamide)-imidazole. ATP + 1-(5-Phospho-D-ribosyl)-5-amino-4-imidazolecarboxylate + L-Aspartate <=> ADP + Orthophosphate + 1-(5'-Phosphoribosyl)-5-amino-4-(N-succinocarboxamide)-imidazole (R04591, EC 6.3.2.6). Catalysed by phosphoribosylaminoimidazole carboxylase / phosphoribosylaminoimidazole-succinocarboxamide synthase: Paics.
  1-(5'-Phosphoribosyl)-5-amino-4-(N-succinocarboxamide)-imidazole <=> 1-(5'-Phosphoribosyl)-5-amino-4-imidazolecarboxamide. 1-(5'-Phosphoribosyl)-5-amino-4-(N-succinocarboxamide)-imidazole <=> Fumarate + 1-(5'-Phosphoribosyl)-5-amino-4-imidazolecarboxamide (R04559, EC 4.3.2.2). Catalysed by adenylosuccinate lyase: Adsl (8023165).
  1-(5'-Phosphoribosyl)-5-amino-4-imidazolecarboxamide <=> 1-(5'-Phosphoribosyl)-5-formamido-4-imidazolecarboxamide. 10-Formyltetrahydrofolate + 1-(5'-Phosphoribosyl)-5-amino-4-imidazolecarboxamide <=> Tetrahydrofolate + 1-(5'-Phosphoribosyl)-5-formamido-4-imidazolecarboxamide (R04560, EC 2.1.2.3). Catalysed by phosphoribosylaminoimidazolecarboxamide formyltransferase / IMP cyclohydrolase: 8031820.
  (2S,3S)-3-Hydroxy-2-methylbutanoyl-CoA <=> 2-Methylacetoacetyl-CoA. (2S,3S)-3-Hydroxy-2-methylbutanoyl-CoA + NAD+ <=> 2-Methylacetoacetyl-CoA + NADH + H+ (R04203, EC 1.1.1.178, 1.1.1.35). Catalysed by 3-hydroxyacyl-CoA dehydrogenase: 120837788; 3-hydroxyacyl-CoA dehydrogenase / 3-hydroxy-2-methylbutyryl-CoA dehydrogenase: scu (8051190).
  (2S,3S)-3-Hydroxy-2-methylbutanoyl-CoA <=> 2-Methylbut-2-enoyl-CoA. (2S,3S)-3-Hydroxy-2-methylbutanoyl-CoA <=> 2-Methylbut-2-enoyl-CoA + H2O (R04204, EC 4.2.1.17). Catalysed by enoyl-CoA hydratase / long-chain 3-hydroxyacyl-CoA dehydrogenase: 120848689, 8052272.
  alpha-D-Glucose <=> alpha-D-Glucose 6-phosphate. alpha-D-Glucose + ADP <=> alpha-D-Glucose 6-phosphate + AMP (R09085, EC 2.7.1.147). Catalysed by ADP-dependent glucokinase: 8041506.
  Very-long-chain trans-2,3-dehydroacyl-CoA <=> Very-long-chain acyl-CoA. Very-long-chain acyl-CoA + NADP+ <=> Very-long-chain trans-2,3-dehydroacyl-CoA + NADPH + H+ (R10828, EC 1.3.1.93). Catalysed by very-long-chain enoyl-CoA reductase: Sc2 (8028370).
  UDP-glucose <=> Amylose. UDP-glucose + Amylose <=> UDP + Amylose (R00292, EC 2.4.1.11). Catalysed by glycogen synthase: GlyS (8052116).
  D-Fructose <=> D-Fructose 6-phosphate. ATP + D-Fructose <=> ADP + D-Fructose 6-phosphate (R00760, EC 2.7.1.1). Catalysed by hexokinase: Hex-A, 115319083, 121836698.
  (S)-3-Methyl-2-oxopentanoic acid + Enzyme N6-(lipoyl)lysine <=> [Dihydrolipoyllysine-residue (2-methylpropanoyl)transferase] S-(2-methylbutanoyl)dihydrolipoyllysine + CO2 (R04225, EC 1.2.4.4). Catalysed by 2-oxoisovalerate dehydrogenase E1 component subunit beta: BckdhB (8053605).
  Enzyme N6-(dihydrolipoyl)lysine + NAD+ <=> Enzyme N6-(lipoyl)lysine + NADH + H+ (R07618, EC 1.8.1.4). Catalysed by dihydrolipoyl dehydrogenase: 120850418.
